aerobic respiration I (cytochrome c) in Phenylobacterium zucineum
Subsystem of Phenylobacterium-zucineum (paromita98/RECONSTRUCTION-OF-GENOME-SCALE-METABOLIC-MODEL), a genome-scale metabolic model of Phenylobacterium zucineum. It holds 24 reactions and 16 genes.

1. NADH dehydrogenase (ubiquinone-8 & 3 protons) (periplasm) (rxn08972_c0), EC 7.1.1.2, 1.6.5.3
   5 H+ [cytosol] + NADH [cytosol] + Ubiquinone-8 [cytosol] <=> NAD [cytosol] + 4 H+ [extracellular space] + Ubiquinol-8 [cytosol]
   Genes: NC_011144_1_3121234_3122793

2. dihydronicotinamide adenine dinucleotide-coenzyme Q reductase (rxn08975_c0), EC 7.1.1.2, 1.6.5.3
   H+ + NADH + Ubiquinone-8 => NAD + Ubiquinol-8  (cytosol)
   Genes: NC_011144_1_3121234_3122793

3. Complex I dehydrogenase (rxn09523_c0), EC 7.1.1.2, 1.6.5.3
   H+ + NADH + Ubiquinone-6 => NAD + Ubiquinol-6  (cytosol)
   Genes: NC_011144_1_3121234_3122793

4. ubiquinol---cytochrome-c reductase (rxn12750_c0), EC 7.1.1.8, 1.10.2.2
   2 Cytochrome c3+ [extracellular space] + Ubiquinol-8 [extracellular space] => 2 H+ [cytosol] + 2 Cytochrome c2+ [extracellular space] + Ubiquinone-8 [extracellular space]
   Genes: NC_011144_1_3285357_3284137

5. NADH dehydrogenase (methylmenaquinone-7 & 4 protons) (rxn13729_c0), EC 7.1.1.2, 1.6.5.3
   5 H+ [cytosol] + NADH [cytosol] + methylmenaquinone 7 [cytosol] <=> NAD [cytosol] + 4 H+ [extracellular space] + methymenaquinol 7 [cytosol]
   Genes: NC_011144_1_3121234_3122793

6. Ferrocytochrome-c:oxygen oxidoreductase (rxn00058_c0), EC 1.9.3.1
   4 H+ + O2 + 4 Cytochrome c2+ => 2 H2O + 4 Cytochrome c3+  (cytosol)
   Genes: (NC_011144_1_1788889_1787174 or NC_011144_1_3227132_3225627 or NC_011144_1_3605459_3607045 or NC_011144_1_574424_576052) and NC_011144_1_3224630_3223782 and NC_011144_1_573396_574208

7. Ubiquinol:ferricytochrome-c oxidoreductase (rxn06106_c0), EC 7.1.1.8, 1.10.2.2
   2 Cytochrome c3+ + QH2 => 2 H+ + 2 Cytochrome c2+ + Q  (cytosol)
   Genes: NC_011144_1_3285357_3284137

8. cytochrome-c reductase (menaquinol 7: 3 protons) (rxn10044_c0), EC 7.1.1.8, 1.10.2.2
   H+ [cytosol] + 2 Cytochrome c3+ [cytosol] + mql7 [cytosol] <=> 2 Cytochrome c2+ [cytosol] + 3 H+ [extracellular space] + Menaquinone 7 [cytosol]
   Genes: NC_011144_1_3285357_3284137

9. quinone reductase (rxn05747_c0), EC 7.1.1.2, 1.6.5.3
   H+ + NADH + Menaquinone 7 => NAD + mql7  (cytosol)
   Genes: NC_011144_1_3121234_3122793 or NC_011144_1_982873_982271

10. NADH dehydrogenase (menaquinone-7 & 4 protons) (rxn13727_c0), EC 7.1.1.2, 1.6.5.3
   5 H+ [cytosol] + NADH [cytosol] + Menaquinone 7 [cytosol] => NAD [cytosol] + 4 H+ [extracellular space] + mql7 [cytosol]
   Genes: NC_011144_1_3121234_3122793

11. NADH:ubiquinone oxidoreductase (rxn06108_c0), EC 7.1.1.2, 1.6.5.3
   H+ + NADH + Q => NAD + QH2  (cytosol)
   Genes: (NC_011144_1_2007432_2006074 and NC_011144_1_2012532_2011480 and NC_011144_1_2015892_2014654) or NC_011144_1_2891054_2890089 or NC_011144_1_3121234_3122793 or NC_011144_1_821078_822043

12. cytochrome-c reductase (ubiquinol8: 4 protons translocated) (rxn13689_c0), EC 7.1.1.8, 1.10.2.2
   2 Cytochrome c3+ [cytosol] + Ubiquinol-8 [cytosol] => 2 Cytochrome c2+ [cytosol] + 2 H+ [extracellular space] + Ubiquinone-8 [cytosol]
   Genes: NC_011144_1_3285357_3284137

13. fumarate reductase (rxn08527_c0), EC 1.3.5.1
   Fumarate + Menaquinol 8 => Succinate + Menaquinone 8  (cytosol)
   Genes: NC_011144_1_209080_210864 or NC_011144_1_210980_211666

14. fumarate reductase complex (i.e. FRD, involved in anaerobic respiration, repressed in aerobic respiration) (rxn09272_c0), EC 1.3.5.1
   Succinate + Ubiquinone-8 => Fumarate + Ubiquinol-8  (cytosol)
   Genes: NC_011144_1_209080_210864 or NC_011144_1_210980_211666

15. fumarate reductase (rxn08528_c0), EC 1.3.5.1
   Fumarate + 2-Demethylmenaquinol 8 => Succinate + 2-Demethylmenaquinone 8  (cytosol)
   Genes: NC_011144_1_209080_210864 or NC_011144_1_210980_211666

16. Succinic dehydrogenase (rxn09417_c0), EC 1.3.5.1
   Succinate + Ubiquinone-6 => Fumarate + Ubiquinol-6  (cytosol)
   Genes: NC_011144_1_209080_210864 or NC_011144_1_210980_211666

17. succinate dehydrogenase (menaquinol 7:0 proton) (rxn13706_c0), EC 1.3.5.1
   Fumarate [cytosol] + mql7 [extracellular space] <=> Succinate [cytosol] + Menaquinone 7 [extracellular space]
   Genes: NC_011144_1_209080_210864 or NC_011144_1_210980_211666

18. succinate dehydrogenase (methylmenaquinol 7: 0proton) (rxn13707_c0), EC 1.3.5.1
   Fumarate [cytosol] + methymenaquinol 7 [extracellular space] => Succinate [cytosol] + methylmenaquinone 7 [extracellular space]
   Genes: NC_011144_1_209080_210864 or NC_011144_1_210980_211666

19. quinone reductase (rxn08976_c0), EC 7.1.1.2, 1.6.5.3
   H+ + NADH + 2-Demethylmenaquinone 8 => NAD + 2-Demethylmenaquinol 8  (cytosol)
   Genes: NC_011144_1_3121234_3122793 or NC_011144_1_982873_982271

20. NADH dehydrogenase (demethylmenaquinone-8 & 3 protons) (periplasm) (rxn08974_c0), EC 7.1.1.2, 1.6.5.3
   NAD [cytosol] + 3 H+ [extracellular space] + 2-Demethylmenaquinol 8 [cytosol] => 4 H+ [cytosol] + NADH [cytosol] + 2-Demethylmenaquinone 8 [cytosol]
   Genes: NC_011144_1_3121234_3122793

21. NADH dehydrogenase (demethylmenaquinone-8 & 2.8 protons) (rxn10124_c0), EC 7.1.1.2, 1.6.5.3
   3.8 H+ [cytosol] + NADH [cytosol] + 2-Demethylmenaquinone 8 [cytosol] => NAD [cytosol] + 2.8 H+ [extracellular space] + 2-Demethylmenaquinol 8 [cytosol]
   Genes: NC_011144_1_3121234_3122793

22. NADH dehydrogenase (menaquinone-8 & 0 protons) (rxn08971_c0), EC 7.1.1.2, 1.6.5.3
   H+ + NADH + Menaquinone 8 => NAD + Menaquinol 8  (cytosol)
   Genes: NC_011144_1_3121234_3122793

23. NADH dehydrogenase (menaquinone-8 & 3 protons) (periplasm) (rxn08973_c0), EC 7.1.1.2, 1.6.5.3
   NAD [cytosol] + 3 H+ [extracellular space] + Menaquinol 8 [cytosol] => 4 H+ [cytosol] + NADH [cytosol] + Menaquinone 8 [cytosol]
   Genes: NC_011144_1_3121234_3122793

24. NADH dehydrogenase (menaquinone-8 & 2 protons) (rxn10123_c0), EC 7.1.1.2, 1.6.5.3
   3 H+ [cytosol] + NADH [cytosol] + Menaquinone 8 [cytosol] => NAD [cytosol] + 2 H+ [extracellular space] + Menaquinol 8 [cytosol]
   Genes: NC_011144_1_3121234_3122793

Genes: NC_011144_1_1788889_1787174, NC_011144_1_3227132_3225627, NC_011144_1_3605459_3607045, NC_011144_1_574424_576052, NC_011144_1_3224630_3223782, NC_011144_1_573396_574208, NC_011144_1_3121234_3122793, NC_011144_1_982873_982271, NC_011144_1_3285357_3284137, NC_011144_1_2007432_2006074, NC_011144_1_2012532_2011480, NC_011144_1_2015892_2014654, NC_011144_1_2891054_2890089, NC_011144_1_821078_822043, NC_011144_1_209080_210864, NC_011144_1_210980_211666